One subsystem of bin6.mdl (vicru93/Community-scale-metabolic-modelling-in-AD), a genome-scale metabolic model of an organism or community that the file does not name: 3 reactions and 3 genes.
The model file names no subsystems; reactions are grouped by the subsystem or pathway that their identifiers have in BiGG, VMH, KEGG or MetaCyc, so a group may be only a fragment of its pathway.

1. Biotin:CoA ligase (AMP-forming), EC 6.3.4.9, 6.3.4.15, 6.2.1.11, 6.3.4.11, 6.3.4.10
   ATP + BIOT -> PPi + Biotinyl-5-AMP  (cytosol)
   Genes: bin6.fa_assembly.RAST.CDS.2351
   Rhea 31118; KEGG R01074; MetaNetX MNXR96208, MNXR138107

2. Biotinyl-5'-AMP:apo-[carboxylase] ligase (AMP-forming), EC 6.3.4.11, 6.3.4.10, 6.3.4.15, 6.3.4.9
   Biotinyl-5-AMP + Apo-[carboxylase] <-> AMP + H+ + Holo-[carboxylase]  (cytosol)
   Genes: bin6.fa_assembly.RAST.CDS.2351
   KEGG R05145; MetaNetX MNXR109352, MNXR142232

3. S-Adenosyl-L-methionine:8-amino-7-oxononanoate aminotransferase, EC 2.6.1.62
   S-Adenosyl-L-methionine + 8-Amino-7-oxononanoate <-> 7-8-Diaminononanoate + S-Adenosyl-4-methylthio-2-oxobutanoate  (cytosol)
   Genes: bin6.fa_assembly.RAST.CDS.1286 and bin6.fa_assembly.RAST.CDS.1286_mRNA
   Rhea 16864; KEGG R03231; MetaNetX MNXR95806

Subsystem: Biotin metabolism